AGORA2 Escherichia coli UM146: Histidine metabolism
Organism: Escherichia coli UM146
12 reactions and 9 genes.

1. ATP phosphoribosyltransferase (ATPPRT), EC 2.4.2.17
   ATP + 5-Phospho-alpha-D-ribose 1-diphosphate -> Diphosphate + 1-(5-Phosphoribosyl)-ATP  (cytosol)
   Genes: 869729.3.1424_1.peg

2. phosphoribosyl-ATP pyrophosphatase (PRATPP), EC 3.6.1.31
   H2O + 1-(5-Phosphoribosyl)-ATP -> H+ + Diphosphate + 1-(5-Phosphoribosyl)-AMP  (cytosol)
   Genes: 869729.3.1417_5_4.peg

3. phosphoribosyl-AMP cyclohydrolase (PRAMPC), EC 3.5.4.19
   H2O + 1-(5-Phosphoribosyl)-AMP -> 1-(5-Phosphoribosyl)-5-[(5-phosphoribosylamino)methylideneamino]imidazole-4-carboxamide  (cytosol)
   Genes: 869729.3.1417_5_4.peg

4. 1-(5-phosphoribosyl)-5-[(5-phosphoribosylamino)methylideneamino)imidazole-4-carboxamide isomerase (PRMICI), EC 5.3.1.16
   1-(5-Phosphoribosyl)-5-[(5-phosphoribosylamino)methylideneamino]imidazole-4-carboxamide <-> 5-[(5-phospho-1-deoxyribulos-1-ylamino)methylideneamino]-1-(5-phosphoribosyl)imidazole-4-carboxamide  (cytosol)
   Genes: 869729.3.1419_6.peg

5. Imidazole-glycerol-3-phosphate synthase (IG3PS), EC 2.4.2.-
   L-glutamine + 5-[(5-phospho-1-deoxyribulos-1-ylamino)methylideneamino]-1-(5-phosphoribosyl)imidazole-4-carboxamide -> 5-Amino-1-(5-Phospho-D-ribosyl)imidazole-4-carboxamide + D-erythro-1-(Imidazol-4-yl)glycerol 3-phosphate + L-glutamate + H+  (cytosol)
   Genes: 869729.3.1420_7.peg

6. imidazoleglycerol-phosphate dehydratase (IGPDH), EC 4.2.1.19
   D-erythro-1-(Imidazol-4-yl)glycerol 3-phosphate -> H2O + 3-(Imidazol-4-yl)-2-oxopropyl phosphate  (cytosol)
   Genes: 869729.3.1421_11_8.peg

7. Histidinol-phosphate aminotransferase (EC 2.6.1.9) (HSTPTr)
   2-Oxoglutarate + L-Histidinol phosphate <-> L-glutamate + 3-(Imidazol-4-yl)-2-oxopropyl phosphate  (cytosol)
   Genes: 869729.3.1422_9.peg

8. histidinol-phosphatase (HISTP), EC 3.1.3.15
   H2O + L-Histidinol phosphate -> L-Histidinol + phosphate  (cytosol)
   Genes: 869729.3.1421_11_8.peg

9. histidinol dehydrogenase (HISTD), EC 1.1.1.23
   H2O + L-Histidinol + 2 NAD+ -> 3 H+ + L-histidine + 2 NADH  (cytosol)
   Genes: 869729.3.1423_15.peg

10. L-histidinol:NAD+ oxidoreductase (HISTDOX)
   L-Histidinol + NAD+ <-> H+ + L-Histidinal + NADH  (cytosol)
   Genes: UM146_RS06900

11. L-histidinal:NAD+ oxidoreductase (HISTLOX)
   H2O + L-Histidinal + NAD+ -> 2 H+ + L-histidine + NADH  (cytosol)
   Genes: UM146_RS06900

12. iad[c] amidohydrolase (INHINDH), EC 3.5.1.4
   H2O + Indole-3-acetamide -> indole-3-acetate + Ammonium  (cytosol)
   Genes: UM146_RS16695